Galactose metabolism - Mycoplasmoides gallisepticum NC95_13295-2-2P
KEGG pathway mgs00052
Organism: Mycoplasmoides gallisepticum NC95_13295-2-2P (Prokaryotes > Bacteria > Mycoplasmatota > Mycoplasmoides)
Genes are placed on KEGG's reference pathway by orthology. The organism may not use every step.
Class: Metabolism > Carbohydrate metabolism

## Reactions
* D-Tagatose 6-phosphate <=> D-Tagatose 1,6-bisphosphate. D-Tagatose 6-phosphate + ATP <=> D-Tagatose 1,6-bisphosphate + ADP (R03236, EC 2.7.1.11). Catalysed by 6-phosphofructokinase 1: pfkA (HFMG95NCA_3592).
* D-Tagatose 6-phosphate <=> D-Tagatose 1,6-bisphosphate. CTP + D-Tagatose 6-phosphate <=> CDP + D-Tagatose 1,6-bisphosphate (R03237, EC 2.7.1.11). Catalysed by 6-phosphofructokinase 1: pfkA.
* D-Tagatose 6-phosphate <=> D-Tagatose 1,6-bisphosphate. UTP + D-Tagatose 6-phosphate <=> UDP + D-Tagatose 1,6-bisphosphate (R03238, EC 2.7.1.11). Catalysed by 6-phosphofructokinase 1: pfkA.
* D-Tagatose 6-phosphate <=> D-Tagatose 1,6-bisphosphate. ITP + D-Tagatose 6-phosphate <=> IDP + D-Tagatose 1,6-bisphosphate (R03239, EC 2.7.1.11). Catalysed by 6-phosphofructokinase 1: pfkA.
